Biosynthesis of vancomycin group antibiotics in Corynebacterium pseudotuberculosis 267
Subsystem of Path2Models BMID000000142514, a genome-scale metabolic model of Corynebacterium pseudotuberculosis 267. It holds 1 reaction and 1 gene.
The model assigns no subsystems; reactions are grouped by the KEGG pathway of their KEGG reaction, so a group may be only a fragment of its pathway. Arrows are two-way because the pipeline did not curate directions.

1. dTDPglucose 4,6-hydro-lyase, EC 4.2.1.46
   H2O + dTDP-4-dehydro-6-deoxy-alpha-D-glucose ⇌ dTDP-alpha-D-glucose  (intracellular)
   Genes: Cp267_0248